ecModel (SysBioChalmers/EnzymeConstrained_humanModels): Transport (part 96 of 100)
Organism: Homo sapiens
21240 reactions and 2308 genes.
The model file names no subsystems; reactions are grouped by the subsystem or pathway that their identifiers have in BiGG, VMH, KEGG or MetaCyc, so a group may be only a fragment of its pathway.

- 2.89352e-08 prot_Q7RTV2 [extracellular] + pmet_HMR_2111_REV [mitochondria] => 17beta-estradiol-2,3-quinone [mitochondria] + GSH [mitochondria]. (reversible) (No16), encoded by GSTA5.
- 2.89352e-08 prot_Q9Y2Q3 [extracellular] + pmet_HMR_2111_REV [mitochondria] => 17beta-estradiol-2,3-quinone [mitochondria] + GSH [mitochondria]. (reversible) (No17), encoded by GSTK1.
- 2.89352e-08 prot_P28161 [extracellular] + pmet_HMR_2111_REV [mitochondria] => 17beta-estradiol-2,3-quinone [mitochondria] + GSH [mitochondria]. (reversible) (No18), encoded by GSTM2.
- 2.89352e-08 prot_P08263 [extracellular] + pmet_HMR_2111_REV [mitochondria] => 17beta-estradiol-2,3-quinone [mitochondria] + GSH [mitochondria]. (reversible) (No19), encoded by GSTA1.
- 2.89352e-08 prot_P09210 [extracellular] + pmet_HMR_2111_REV [mitochondria] => 17beta-estradiol-2,3-quinone [mitochondria] + GSH [mitochondria]. (reversible) (No20), encoded by GSTA2.
- 2.89352e-08 prot_P10620 [extracellular] + pmet_HMR_2112_REV [endoplasmic reticulum] => 17beta-estradiol-2,3-quinone [endoplasmic reticulum] + GSH [endoplasmic reticulum]. (reversible) (No1), encoded by MGST1.
- 2.89352e-08 prot_Q9H4Y5 [extracellular] + pmet_HMR_2112_REV [endoplasmic reticulum] => 17beta-estradiol-2,3-quinone [endoplasmic reticulum] + GSH [endoplasmic reticulum]. (reversible) (No2), encoded by GSTO2.
- 2.89352e-08 prot_P09211 [extracellular] + pmet_HMR_2112_REV [endoplasmic reticulum] => 17beta-estradiol-2,3-quinone [endoplasmic reticulum] + GSH [endoplasmic reticulum]. (reversible) (No3), encoded by GSTP1.
- 2.89352e-08 prot_Q99735 [extracellular] + pmet_HMR_2112_REV [endoplasmic reticulum] => 17beta-estradiol-2,3-quinone [endoplasmic reticulum] + GSH [endoplasmic reticulum]. (reversible) (No4), encoded by MGST2.
- 2.89352e-08 prot_O43708 [extracellular] + pmet_HMR_2112_REV [endoplasmic reticulum] => 17beta-estradiol-2,3-quinone [endoplasmic reticulum] + GSH [endoplasmic reticulum]. (reversible) (No5), encoded by GSTZ1.
- 2.89352e-08 prot_P0CG30 [extracellular] + pmet_HMR_2112_REV [endoplasmic reticulum] => 17beta-estradiol-2,3-quinone [endoplasmic reticulum] + GSH [endoplasmic reticulum]. (reversible) (No6), encoded by GSTT2B.
- 2.89352e-08 prot_P09488 [extracellular] + pmet_HMR_2112_REV [endoplasmic reticulum] => 17beta-estradiol-2,3-quinone [endoplasmic reticulum] + GSH [endoplasmic reticulum]. (reversible) (No7), encoded by GSTM1.
- 2.89352e-08 prot_P46439 [extracellular] + pmet_HMR_2112_REV [endoplasmic reticulum] => 17beta-estradiol-2,3-quinone [endoplasmic reticulum] + GSH [endoplasmic reticulum]. (reversible) (No8), encoded by GSTM5.
- 2.89352e-08 prot_P21266 [extracellular] + pmet_HMR_2112_REV [endoplasmic reticulum] => 17beta-estradiol-2,3-quinone [endoplasmic reticulum] + GSH [endoplasmic reticulum]. (reversible) (No9), encoded by GSTM3.
- 2.89352e-08 prot_O14880 [extracellular] + pmet_HMR_2112_REV [endoplasmic reticulum] => 17beta-estradiol-2,3-quinone [endoplasmic reticulum] + GSH [endoplasmic reticulum]. (reversible) (No10), encoded by MGST3.
- 2.89352e-08 prot_P78417 [extracellular] + pmet_HMR_2112_REV [endoplasmic reticulum] => 17beta-estradiol-2,3-quinone [endoplasmic reticulum] + GSH [endoplasmic reticulum]. (reversible) (No11), encoded by GSTO1.
- 2.89352e-08 prot_O60760 [extracellular] + pmet_HMR_2112_REV [endoplasmic reticulum] => 17beta-estradiol-2,3-quinone [endoplasmic reticulum] + GSH [endoplasmic reticulum]. (reversible) (No12), encoded by HPGDS.
- 2.89352e-08 prot_Q03013 [extracellular] + pmet_HMR_2112_REV [endoplasmic reticulum] => 17beta-estradiol-2,3-quinone [endoplasmic reticulum] + GSH [endoplasmic reticulum]. (reversible) (No13), encoded by GSTM4.
- 2.89352e-08 prot_O15217 [extracellular] + pmet_HMR_2112_REV [endoplasmic reticulum] => 17beta-estradiol-2,3-quinone [endoplasmic reticulum] + GSH [endoplasmic reticulum]. (reversible) (No14), encoded by GSTA4.
- 2.89352e-08 prot_Q16772 [extracellular] + pmet_HMR_2112_REV [endoplasmic reticulum] => 17beta-estradiol-2,3-quinone [endoplasmic reticulum] + GSH [endoplasmic reticulum]. (reversible) (No15), encoded by GSTA3.
- 2.89352e-08 prot_Q7RTV2 [extracellular] + pmet_HMR_2112_REV [endoplasmic reticulum] => 17beta-estradiol-2,3-quinone [endoplasmic reticulum] + GSH [endoplasmic reticulum]. (reversible) (No16), encoded by GSTA5.
- 2.89352e-08 prot_Q9Y2Q3 [extracellular] + pmet_HMR_2112_REV [endoplasmic reticulum] => 17beta-estradiol-2,3-quinone [endoplasmic reticulum] + GSH [endoplasmic reticulum]. (reversible) (No17), encoded by GSTK1.
- 2.89352e-08 prot_P28161 [extracellular] + pmet_HMR_2112_REV [endoplasmic reticulum] => 17beta-estradiol-2,3-quinone [endoplasmic reticulum] + GSH [endoplasmic reticulum]. (reversible) (No18), encoded by GSTM2.
- 2.89352e-08 prot_P08263 [extracellular] + pmet_HMR_2112_REV [endoplasmic reticulum] => 17beta-estradiol-2,3-quinone [endoplasmic reticulum] + GSH [endoplasmic reticulum]. (reversible) (No19), encoded by GSTA1.
- 2.89352e-08 prot_P09210 [extracellular] + pmet_HMR_2112_REV [endoplasmic reticulum] => 17beta-estradiol-2,3-quinone [endoplasmic reticulum] + GSH [endoplasmic reticulum]. (reversible) (No20), encoded by GSTA2.
- 2.89352e-08 prot_P10620 [extracellular] + pmet_HMR_2113_REV [peroxisome] => 17beta-estradiol-2,3-quinone [peroxisome] + GSH [peroxisome]. (reversible) (No1), encoded by MGST1.
- 2.89352e-08 prot_Q9H4Y5 [extracellular] + pmet_HMR_2113_REV [peroxisome] => 17beta-estradiol-2,3-quinone [peroxisome] + GSH [peroxisome]. (reversible) (No2), encoded by GSTO2.
- 2.89352e-08 prot_P09211 [extracellular] + pmet_HMR_2113_REV [peroxisome] => 17beta-estradiol-2,3-quinone [peroxisome] + GSH [peroxisome]. (reversible) (No3), encoded by GSTP1.
- 2.89352e-08 prot_Q99735 [extracellular] + pmet_HMR_2113_REV [peroxisome] => 17beta-estradiol-2,3-quinone [peroxisome] + GSH [peroxisome]. (reversible) (No4), encoded by MGST2.
- 2.89352e-08 prot_O43708 [extracellular] + pmet_HMR_2113_REV [peroxisome] => 17beta-estradiol-2,3-quinone [peroxisome] + GSH [peroxisome]. (reversible) (No5), encoded by GSTZ1.
- 2.89352e-08 prot_P0CG30 [extracellular] + pmet_HMR_2113_REV [peroxisome] => 17beta-estradiol-2,3-quinone [peroxisome] + GSH [peroxisome]. (reversible) (No6), encoded by GSTT2B.
- 2.89352e-08 prot_P09488 [extracellular] + pmet_HMR_2113_REV [peroxisome] => 17beta-estradiol-2,3-quinone [peroxisome] + GSH [peroxisome]. (reversible) (No7), encoded by GSTM1.
- 2.89352e-08 prot_P46439 [extracellular] + pmet_HMR_2113_REV [peroxisome] => 17beta-estradiol-2,3-quinone [peroxisome] + GSH [peroxisome]. (reversible) (No8), encoded by GSTM5.
- 2.89352e-08 prot_P21266 [extracellular] + pmet_HMR_2113_REV [peroxisome] => 17beta-estradiol-2,3-quinone [peroxisome] + GSH [peroxisome]. (reversible) (No9), encoded by GSTM3.
- 2.89352e-08 prot_O14880 [extracellular] + pmet_HMR_2113_REV [peroxisome] => 17beta-estradiol-2,3-quinone [peroxisome] + GSH [peroxisome]. (reversible) (No10), encoded by MGST3.
- 2.89352e-08 prot_P78417 [extracellular] + pmet_HMR_2113_REV [peroxisome] => 17beta-estradiol-2,3-quinone [peroxisome] + GSH [peroxisome]. (reversible) (No11), encoded by GSTO1.
- 2.89352e-08 prot_O60760 [extracellular] + pmet_HMR_2113_REV [peroxisome] => 17beta-estradiol-2,3-quinone [peroxisome] + GSH [peroxisome]. (reversible) (No12), encoded by HPGDS.
- 2.89352e-08 prot_Q03013 [extracellular] + pmet_HMR_2113_REV [peroxisome] => 17beta-estradiol-2,3-quinone [peroxisome] + GSH [peroxisome]. (reversible) (No13), encoded by GSTM4.
- 2.89352e-08 prot_O15217 [extracellular] + pmet_HMR_2113_REV [peroxisome] => 17beta-estradiol-2,3-quinone [peroxisome] + GSH [peroxisome]. (reversible) (No14), encoded by GSTA4.
- 2.89352e-08 prot_Q16772 [extracellular] + pmet_HMR_2113_REV [peroxisome] => 17beta-estradiol-2,3-quinone [peroxisome] + GSH [peroxisome]. (reversible) (No15), encoded by GSTA3.
- 2.89352e-08 prot_Q7RTV2 [extracellular] + pmet_HMR_2113_REV [peroxisome] => 17beta-estradiol-2,3-quinone [peroxisome] + GSH [peroxisome]. (reversible) (No16), encoded by GSTA5.
- 2.89352e-08 prot_Q9Y2Q3 [extracellular] + pmet_HMR_2113_REV [peroxisome] => 17beta-estradiol-2,3-quinone [peroxisome] + GSH [peroxisome]. (reversible) (No17), encoded by GSTK1.
- 2.89352e-08 prot_P28161 [extracellular] + pmet_HMR_2113_REV [peroxisome] => 17beta-estradiol-2,3-quinone [peroxisome] + GSH [peroxisome]. (reversible) (No18), encoded by GSTM2.
- 2.89352e-08 prot_P08263 [extracellular] + pmet_HMR_2113_REV [peroxisome] => 17beta-estradiol-2,3-quinone [peroxisome] + GSH [peroxisome]. (reversible) (No19), encoded by GSTA1.
- 2.89352e-08 prot_P09210 [extracellular] + pmet_HMR_2113_REV [peroxisome] => 17beta-estradiol-2,3-quinone [peroxisome] + GSH [peroxisome]. (reversible) (No20), encoded by GSTA2.
- 1.66135e-07 prot_Q9NUN7 [extracellular] + pmet_HMR_0753_REV [cytosol] => dihydroceramide pool [cytosol] + H2O [cytosol]. (reversible) (No1), encoded by ACER3.
- 3.04664e-05 prot_Q13510 [extracellular] + pmet_HMR_0753_REV [cytosol] => dihydroceramide pool [cytosol] + H2O [cytosol]. (reversible) (No2), encoded by ASAH1.
- 3.04664e-05 prot_Q8TDN7 [extracellular] + pmet_HMR_0753_REV [cytosol] => dihydroceramide pool [cytosol] + H2O [cytosol]. (reversible) (No3), encoded by ACER1.
- 3.04664e-05 prot_Q5QJU3 [extracellular] + pmet_HMR_0753_REV [cytosol] => dihydroceramide pool [cytosol] + H2O [cytosol]. (reversible) (No4), encoded by ACER2.
- 3.04664e-05 prot_Q9NR71 [extracellular] + pmet_HMR_0753_REV [cytosol] => dihydroceramide pool [cytosol] + H2O [cytosol]. (reversible) (No5), encoded by ASAH2.
- 1.9425e-06 prot_P15121 [extracellular] + pmet_HMR_0453_REV [cytosol] => glyceraldehyde [cytosol] + H+ [cytosol] + NADPH [cytosol]. (reversible) (No1), encoded by AKR1B1.
- 0.00981547 prot_P14550 [extracellular] + pmet_HMR_0453_REV [cytosol] => glyceraldehyde [cytosol] + H+ [cytosol] + NADPH [cytosol]. (reversible) (No2), encoded by AKR1A1.
- 9.812e-07 prot_P28332 [extracellular] + pmet_HMR_0453_REV [cytosol] => glyceraldehyde [cytosol] + H+ [cytosol] + NADPH [cytosol]. (reversible) (No3), encoded by ADH6.
- 9.812e-07 prot_P07327 [extracellular] + pmet_HMR_0453_REV [cytosol] => glyceraldehyde [cytosol] + H+ [cytosol] + NADPH [cytosol]. (reversible) (No4), encoded by ADH1A.
- 9.812e-07 prot_P40394 [extracellular] + pmet_HMR_0453_REV [cytosol] => glyceraldehyde [cytosol] + H+ [cytosol] + NADPH [cytosol]. (reversible) (No5), encoded by ADH7.
- 9.812e-07 prot_P00325 [extracellular] + pmet_HMR_0453_REV [cytosol] => glyceraldehyde [cytosol] + H+ [cytosol] + NADPH [cytosol]. (reversible) (No6), encoded by ADH1B.
- 9.812e-07 prot_P11766 [extracellular] + pmet_HMR_0453_REV [cytosol] => glyceraldehyde [cytosol] + H+ [cytosol] + NADPH [cytosol]. (reversible) (No7), encoded by ADH5.
- 1.10668e-06 prot_O60218 [extracellular] + pmet_HMR_0453_REV [cytosol] => glyceraldehyde [cytosol] + H+ [cytosol] + NADPH [cytosol]. (reversible) (No8), encoded by AKR1B10.
- 9.812e-07 prot_P00326 [extracellular] + pmet_HMR_0453_REV [cytosol] => glyceraldehyde [cytosol] + H+ [cytosol] + NADPH [cytosol]. (reversible) (No9), encoded by ADH1C.
- 3.1141e-05 prot_O95674 [extracellular] + pmet_HMR_0607_REV [cytosol] => CDP-diacylglycerol-LD-PI pool [cytosol] + PPi [cytosol]. (reversible) (No1), encoded by CDS2.
- 3.1141e-05 prot_Q92903 [extracellular] + pmet_HMR_0607_REV [cytosol] => CDP-diacylglycerol-LD-PI pool [cytosol] + PPi [cytosol]. (reversible) (No2), encoded by CDS1.
- 3.46356e-05 prot_Q11128 [extracellular] + pmet_HMR_0873_REV [cytosol] => G00040 [cytosol] + GDP [cytosol]. (reversible) (No1), encoded by FUT5.
- 3.46356e-05 prot_P51993 [extracellular] + pmet_HMR_0873_REV [cytosol] => G00040 [cytosol] + GDP [cytosol]. (reversible) (No2), encoded by FUT6.
- 3.46356e-05 prot_P21217 [extracellular] + pmet_HMR_0873_REV [cytosol] => G00040 [cytosol] + GDP [cytosol]. (reversible) (No3), encoded by FUT3.
- 2.17014e-06 prot_P05093 [extracellular] + pmet_HMR_1987_REV [endoplasmic reticulum] => 17alpha-hydroxyprogesterone [endoplasmic reticulum] + H+ [endoplasmic reticulum] + NADPH [endoplasmic reticulum] + O2 [endoplasmic reticulum]. (reversible) (No1), encoded by CYP17A1.
- 0.0524109 prot_Q9BYV7 [extracellular] + pmet_HMR_1987_REV [endoplasmic reticulum] => 17alpha-hydroxyprogesterone [endoplasmic reticulum] + H+ [endoplasmic reticulum] + NADPH [endoplasmic reticulum] + O2 [endoplasmic reticulum]. (reversible) (No2), encoded by BCO2.
- 0.000213675 prot_O95059 [extracellular] + pmet_HMR_1321_REV [cytosol] => H2O [cytosol] + prostaglandin A2 [cytosol]. (reversible) (No1), encoded by RPP14.
- 0.000213675 prot_Q96GP6 [extracellular] + pmet_HMR_1321_REV [cytosol] => H2O [cytosol] + prostaglandin A2 [cytosol]. (reversible) (No2), encoded by SCARF2.
- 2.89352e-08 prot_P10620 [extracellular] + pmet_HMR_1367_REV [cytosol] => GSH [cytosol] + prostaglandin J2 [cytosol]. (reversible) (No1), encoded by MGST1.
- 2.89352e-08 prot_Q9H4Y5 [extracellular] + pmet_HMR_1367_REV [cytosol] => GSH [cytosol] + prostaglandin J2 [cytosol]. (reversible) (No2), encoded by GSTO2.
- 2.89352e-08 prot_P09211 [extracellular] + pmet_HMR_1367_REV [cytosol] => GSH [cytosol] + prostaglandin J2 [cytosol]. (reversible) (No3), encoded by GSTP1.
- 2.89352e-08 prot_Q99735 [extracellular] + pmet_HMR_1367_REV [cytosol] => GSH [cytosol] + prostaglandin J2 [cytosol]. (reversible) (No4), encoded by MGST2.
- 2.89352e-08 prot_O43708 [extracellular] + pmet_HMR_1367_REV [cytosol] => GSH [cytosol] + prostaglandin J2 [cytosol]. (reversible) (No5), encoded by GSTZ1.
- 2.89352e-08 prot_P0CG30 [extracellular] + pmet_HMR_1367_REV [cytosol] => GSH [cytosol] + prostaglandin J2 [cytosol]. (reversible) (No6), encoded by GSTT2B.
- 2.89352e-08 prot_P09488 [extracellular] + pmet_HMR_1367_REV [cytosol] => GSH [cytosol] + prostaglandin J2 [cytosol]. (reversible) (No7), encoded by GSTM1.
- 2.89352e-08 prot_P46439 [extracellular] + pmet_HMR_1367_REV [cytosol] => GSH [cytosol] + prostaglandin J2 [cytosol]. (reversible) (No8), encoded by GSTM5.
- 2.89352e-08 prot_P21266 [extracellular] + pmet_HMR_1367_REV [cytosol] => GSH [cytosol] + prostaglandin J2 [cytosol]. (reversible) (No9), encoded by GSTM3.
- 2.89352e-08 prot_O14880 [extracellular] + pmet_HMR_1367_REV [cytosol] => GSH [cytosol] + prostaglandin J2 [cytosol]. (reversible) (No10), encoded by MGST3.
- 3.7037e-06 prot_O14684 [extracellular] + pmet_HMR_1367_REV [cytosol] => GSH [cytosol] + prostaglandin J2 [cytosol]. (reversible) (No11), encoded by PTGES.
- 2.89352e-08 prot_P78417 [extracellular] + pmet_HMR_1367_REV [cytosol] => GSH [cytosol] + prostaglandin J2 [cytosol]. (reversible) (No12), encoded by GSTO1.
- 2.89352e-08 prot_O60760 [extracellular] + pmet_HMR_1367_REV [cytosol] => GSH [cytosol] + prostaglandin J2 [cytosol]. (reversible) (No13), encoded by HPGDS.
- 2.89352e-08 prot_Q03013 [extracellular] + pmet_HMR_1367_REV [cytosol] => GSH [cytosol] + prostaglandin J2 [cytosol]. (reversible) (No14), encoded by GSTM4.
- 2.89352e-08 prot_O15217 [extracellular] + pmet_HMR_1367_REV [cytosol] => GSH [cytosol] + prostaglandin J2 [cytosol]. (reversible) (No15), encoded by GSTA4.
- 2.89352e-08 prot_Q16772 [extracellular] + pmet_HMR_1367_REV [cytosol] => GSH [cytosol] + prostaglandin J2 [cytosol]. (reversible) (No16), encoded by GSTA3.
- 2.89352e-08 prot_Q7RTV2 [extracellular] + pmet_HMR_1367_REV [cytosol] => GSH [cytosol] + prostaglandin J2 [cytosol]. (reversible) (No17), encoded by GSTA5.
- 3.85802e-09 prot_P42330 [extracellular] + pmet_HMR_1367_REV [cytosol] => GSH [cytosol] + prostaglandin J2 [cytosol]. (reversible) (No18), encoded by AKR1C3.
- 2.89352e-08 prot_Q9Y2Q3 [extracellular] + pmet_HMR_1367_REV [cytosol] => GSH [cytosol] + prostaglandin J2 [cytosol]. (reversible) (No19), encoded by GSTK1.
- 2.89352e-08 prot_P28161 [extracellular] + pmet_HMR_1367_REV [cytosol] => GSH [cytosol] + prostaglandin J2 [cytosol]. (reversible) (No20), encoded by GSTM2.
- 2.89352e-08 prot_P08263 [extracellular] + pmet_HMR_1367_REV [cytosol] => GSH [cytosol] + prostaglandin J2 [cytosol]. (reversible) (No21), encoded by GSTA1.
- 2.89352e-08 prot_P09210 [extracellular] + pmet_HMR_1367_REV [cytosol] => GSH [cytosol] + prostaglandin J2 [cytosol]. (reversible) (No22), encoded by GSTA2.
- 2.89352e-08 prot_P10620 [extracellular] + pmet_HMR_1370_REV [cytosol] => GSH [cytosol] + prostaglandin A2 [cytosol]. (reversible) (No1), encoded by MGST1.
- 2.89352e-08 prot_Q9H4Y5 [extracellular] + pmet_HMR_1370_REV [cytosol] => GSH [cytosol] + prostaglandin A2 [cytosol]. (reversible) (No2), encoded by GSTO2.
- 2.89352e-08 prot_P09211 [extracellular] + pmet_HMR_1370_REV [cytosol] => GSH [cytosol] + prostaglandin A2 [cytosol]. (reversible) (No3), encoded by GSTP1.
- 2.89352e-08 prot_Q99735 [extracellular] + pmet_HMR_1370_REV [cytosol] => GSH [cytosol] + prostaglandin A2 [cytosol]. (reversible) (No4), encoded by MGST2.
- 2.89352e-08 prot_O43708 [extracellular] + pmet_HMR_1370_REV [cytosol] => GSH [cytosol] + prostaglandin A2 [cytosol]. (reversible) (No5), encoded by GSTZ1.
- 2.89352e-08 prot_P0CG30 [extracellular] + pmet_HMR_1370_REV [cytosol] => GSH [cytosol] + prostaglandin A2 [cytosol]. (reversible) (No6), encoded by GSTT2B.
- 2.89352e-08 prot_P09488 [extracellular] + pmet_HMR_1370_REV [cytosol] => GSH [cytosol] + prostaglandin A2 [cytosol]. (reversible) (No7), encoded by GSTM1.
- 2.89352e-08 prot_P46439 [extracellular] + pmet_HMR_1370_REV [cytosol] => GSH [cytosol] + prostaglandin A2 [cytosol]. (reversible) (No8), encoded by GSTM5.
- 2.89352e-08 prot_P21266 [extracellular] + pmet_HMR_1370_REV [cytosol] => GSH [cytosol] + prostaglandin A2 [cytosol]. (reversible) (No9), encoded by GSTM3.
- 2.89352e-08 prot_O14880 [extracellular] + pmet_HMR_1370_REV [cytosol] => GSH [cytosol] + prostaglandin A2 [cytosol]. (reversible) (No10), encoded by MGST3.
- 3.7037e-06 prot_O14684 [extracellular] + pmet_HMR_1370_REV [cytosol] => GSH [cytosol] + prostaglandin A2 [cytosol]. (reversible) (No11), encoded by PTGES.
- 2.89352e-08 prot_P78417 [extracellular] + pmet_HMR_1370_REV [cytosol] => GSH [cytosol] + prostaglandin A2 [cytosol]. (reversible) (No12), encoded by GSTO1.
- 2.89352e-08 prot_O60760 [extracellular] + pmet_HMR_1370_REV [cytosol] => GSH [cytosol] + prostaglandin A2 [cytosol]. (reversible) (No13), encoded by HPGDS.
- 2.89352e-08 prot_Q03013 [extracellular] + pmet_HMR_1370_REV [cytosol] => GSH [cytosol] + prostaglandin A2 [cytosol]. (reversible) (No14), encoded by GSTM4.
- 2.89352e-08 prot_O15217 [extracellular] + pmet_HMR_1370_REV [cytosol] => GSH [cytosol] + prostaglandin A2 [cytosol]. (reversible) (No15), encoded by GSTA4.
- 2.89352e-08 prot_Q16772 [extracellular] + pmet_HMR_1370_REV [cytosol] => GSH [cytosol] + prostaglandin A2 [cytosol]. (reversible) (No16), encoded by GSTA3.
- 2.89352e-08 prot_Q7RTV2 [extracellular] + pmet_HMR_1370_REV [cytosol] => GSH [cytosol] + prostaglandin A2 [cytosol]. (reversible) (No17), encoded by GSTA5.
- 2.89352e-08 prot_Q9Y2Q3 [extracellular] + pmet_HMR_1370_REV [cytosol] => GSH [cytosol] + prostaglandin A2 [cytosol]. (reversible) (No18), encoded by GSTK1.
- 2.89352e-08 prot_P28161 [extracellular] + pmet_HMR_1370_REV [cytosol] => GSH [cytosol] + prostaglandin A2 [cytosol]. (reversible) (No19), encoded by GSTM2.
- 2.89352e-08 prot_P08263 [extracellular] + pmet_HMR_1370_REV [cytosol] => GSH [cytosol] + prostaglandin A2 [cytosol]. (reversible) (No20), encoded by GSTA1.
- 2.89352e-08 prot_P09210 [extracellular] + pmet_HMR_1370_REV [cytosol] => GSH [cytosol] + prostaglandin A2 [cytosol]. (reversible) (No21), encoded by GSTA2.
- 2.89352e-08 prot_P10620 [extracellular] + pmet_HMR_1379_REV [cytosol] => delta-12-prostaglandin J2 [cytosol] + GSH [cytosol]. (reversible) (No1), encoded by MGST1.
- 2.89352e-08 prot_Q9H4Y5 [extracellular] + pmet_HMR_1379_REV [cytosol] => delta-12-prostaglandin J2 [cytosol] + GSH [cytosol]. (reversible) (No2), encoded by GSTO2.
- 2.89352e-08 prot_P09211 [extracellular] + pmet_HMR_1379_REV [cytosol] => delta-12-prostaglandin J2 [cytosol] + GSH [cytosol]. (reversible) (No3), encoded by GSTP1.
- 2.89352e-08 prot_Q99735 [extracellular] + pmet_HMR_1379_REV [cytosol] => delta-12-prostaglandin J2 [cytosol] + GSH [cytosol]. (reversible) (No4), encoded by MGST2.
- 2.89352e-08 prot_O43708 [extracellular] + pmet_HMR_1379_REV [cytosol] => delta-12-prostaglandin J2 [cytosol] + GSH [cytosol]. (reversible) (No5), encoded by GSTZ1.
- 2.89352e-08 prot_P0CG30 [extracellular] + pmet_HMR_1379_REV [cytosol] => delta-12-prostaglandin J2 [cytosol] + GSH [cytosol]. (reversible) (No6), encoded by GSTT2B.
- 2.89352e-08 prot_P09488 [extracellular] + pmet_HMR_1379_REV [cytosol] => delta-12-prostaglandin J2 [cytosol] + GSH [cytosol]. (reversible) (No7), encoded by GSTM1.
- 2.89352e-08 prot_P46439 [extracellular] + pmet_HMR_1379_REV [cytosol] => delta-12-prostaglandin J2 [cytosol] + GSH [cytosol]. (reversible) (No8), encoded by GSTM5.
- 2.89352e-08 prot_P21266 [extracellular] + pmet_HMR_1379_REV [cytosol] => delta-12-prostaglandin J2 [cytosol] + GSH [cytosol]. (reversible) (No9), encoded by GSTM3.
- 2.89352e-08 prot_O14880 [extracellular] + pmet_HMR_1379_REV [cytosol] => delta-12-prostaglandin J2 [cytosol] + GSH [cytosol]. (reversible) (No10), encoded by MGST3.
- 3.7037e-06 prot_O14684 [extracellular] + pmet_HMR_1379_REV [cytosol] => delta-12-prostaglandin J2 [cytosol] + GSH [cytosol]. (reversible) (No11), encoded by PTGES.
- 2.89352e-08 prot_P78417 [extracellular] + pmet_HMR_1379_REV [cytosol] => delta-12-prostaglandin J2 [cytosol] + GSH [cytosol]. (reversible) (No12), encoded by GSTO1.
- 2.89352e-08 prot_O60760 [extracellular] + pmet_HMR_1379_REV [cytosol] => delta-12-prostaglandin J2 [cytosol] + GSH [cytosol]. (reversible) (No13), encoded by HPGDS.
- 2.89352e-08 prot_Q03013 [extracellular] + pmet_HMR_1379_REV [cytosol] => delta-12-prostaglandin J2 [cytosol] + GSH [cytosol]. (reversible) (No14), encoded by GSTM4.
- 2.89352e-08 prot_O15217 [extracellular] + pmet_HMR_1379_REV [cytosol] => delta-12-prostaglandin J2 [cytosol] + GSH [cytosol]. (reversible) (No15), encoded by GSTA4.
- 2.89352e-08 prot_Q16772 [extracellular] + pmet_HMR_1379_REV [cytosol] => delta-12-prostaglandin J2 [cytosol] + GSH [cytosol]. (reversible) (No16), encoded by GSTA3.
- 2.89352e-08 prot_Q7RTV2 [extracellular] + pmet_HMR_1379_REV [cytosol] => delta-12-prostaglandin J2 [cytosol] + GSH [cytosol]. (reversible) (No17), encoded by GSTA5.
- 2.89352e-08 prot_Q9Y2Q3 [extracellular] + pmet_HMR_1379_REV [cytosol] => delta-12-prostaglandin J2 [cytosol] + GSH [cytosol]. (reversible) (No18), encoded by GSTK1.
- 2.89352e-08 prot_P28161 [extracellular] + pmet_HMR_1379_REV [cytosol] => delta-12-prostaglandin J2 [cytosol] + GSH [cytosol]. (reversible) (No19), encoded by GSTM2.
- 2.89352e-08 prot_P08263 [extracellular] + pmet_HMR_1379_REV [cytosol] => delta-12-prostaglandin J2 [cytosol] + GSH [cytosol]. (reversible) (No20), encoded by GSTA1.
- 2.89352e-08 prot_P09210 [extracellular] + pmet_HMR_1379_REV [cytosol] => delta-12-prostaglandin J2 [cytosol] + GSH [cytosol]. (reversible) (No21), encoded by GSTA2.
- 2.89352e-08 prot_P10620 [extracellular] + pmet_HMR_1384_REV [cytosol] => 9-deoxy-delta12-PGD2 [cytosol] + GSH [cytosol]. (reversible) (No1), encoded by MGST1.
- 2.89352e-08 prot_Q9H4Y5 [extracellular] + pmet_HMR_1384_REV [cytosol] => 9-deoxy-delta12-PGD2 [cytosol] + GSH [cytosol]. (reversible) (No2), encoded by GSTO2.
- 2.89352e-08 prot_P09211 [extracellular] + pmet_HMR_1384_REV [cytosol] => 9-deoxy-delta12-PGD2 [cytosol] + GSH [cytosol]. (reversible) (No3), encoded by GSTP1.
- 2.89352e-08 prot_Q99735 [extracellular] + pmet_HMR_1384_REV [cytosol] => 9-deoxy-delta12-PGD2 [cytosol] + GSH [cytosol]. (reversible) (No4), encoded by MGST2.
- 2.89352e-08 prot_O43708 [extracellular] + pmet_HMR_1384_REV [cytosol] => 9-deoxy-delta12-PGD2 [cytosol] + GSH [cytosol]. (reversible) (No5), encoded by GSTZ1.
- 2.89352e-08 prot_P0CG30 [extracellular] + pmet_HMR_1384_REV [cytosol] => 9-deoxy-delta12-PGD2 [cytosol] + GSH [cytosol]. (reversible) (No6), encoded by GSTT2B.
- 2.89352e-08 prot_P09488 [extracellular] + pmet_HMR_1384_REV [cytosol] => 9-deoxy-delta12-PGD2 [cytosol] + GSH [cytosol]. (reversible) (No7), encoded by GSTM1.
- 2.89352e-08 prot_P46439 [extracellular] + pmet_HMR_1384_REV [cytosol] => 9-deoxy-delta12-PGD2 [cytosol] + GSH [cytosol]. (reversible) (No8), encoded by GSTM5.
- 2.89352e-08 prot_P21266 [extracellular] + pmet_HMR_1384_REV [cytosol] => 9-deoxy-delta12-PGD2 [cytosol] + GSH [cytosol]. (reversible) (No9), encoded by GSTM3.
- 2.89352e-08 prot_O14880 [extracellular] + pmet_HMR_1384_REV [cytosol] => 9-deoxy-delta12-PGD2 [cytosol] + GSH [cytosol]. (reversible) (No10), encoded by MGST3.
- 3.7037e-06 prot_O14684 [extracellular] + pmet_HMR_1384_REV [cytosol] => 9-deoxy-delta12-PGD2 [cytosol] + GSH [cytosol]. (reversible) (No11), encoded by PTGES.
- 2.89352e-08 prot_P78417 [extracellular] + pmet_HMR_1384_REV [cytosol] => 9-deoxy-delta12-PGD2 [cytosol] + GSH [cytosol]. (reversible) (No12), encoded by GSTO1.
- 2.89352e-08 prot_O60760 [extracellular] + pmet_HMR_1384_REV [cytosol] => 9-deoxy-delta12-PGD2 [cytosol] + GSH [cytosol]. (reversible) (No13), encoded by HPGDS.
- 2.89352e-08 prot_Q03013 [extracellular] + pmet_HMR_1384_REV [cytosol] => 9-deoxy-delta12-PGD2 [cytosol] + GSH [cytosol]. (reversible) (No14), encoded by GSTM4.
- 2.89352e-08 prot_O15217 [extracellular] + pmet_HMR_1384_REV [cytosol] => 9-deoxy-delta12-PGD2 [cytosol] + GSH [cytosol]. (reversible) (No15), encoded by GSTA4.
- 2.89352e-08 prot_Q16772 [extracellular] + pmet_HMR_1384_REV [cytosol] => 9-deoxy-delta12-PGD2 [cytosol] + GSH [cytosol]. (reversible) (No16), encoded by GSTA3.
- 2.89352e-08 prot_Q7RTV2 [extracellular] + pmet_HMR_1384_REV [cytosol] => 9-deoxy-delta12-PGD2 [cytosol] + GSH [cytosol]. (reversible) (No17), encoded by GSTA5.
- 2.89352e-08 prot_Q9Y2Q3 [extracellular] + pmet_HMR_1384_REV [cytosol] => 9-deoxy-delta12-PGD2 [cytosol] + GSH [cytosol]. (reversible) (No18), encoded by GSTK1.
- 2.89352e-08 prot_P28161 [extracellular] + pmet_HMR_1384_REV [cytosol] => 9-deoxy-delta12-PGD2 [cytosol] + GSH [cytosol]. (reversible) (No19), encoded by GSTM2.
- 2.89352e-08 prot_P08263 [extracellular] + pmet_HMR_1384_REV [cytosol] => 9-deoxy-delta12-PGD2 [cytosol] + GSH [cytosol]. (reversible) (No20), encoded by GSTA1.
- 2.89352e-08 prot_P09210 [extracellular] + pmet_HMR_1384_REV [cytosol] => 9-deoxy-delta12-PGD2 [cytosol] + GSH [cytosol]. (reversible) (No21), encoded by GSTA2.
- 5.26593e-08 prot_P35354 [extracellular] + pmet_HMR_1393_REV [endoplasmic reticulum] => 2 H+ [endoplasmic reticulum] + prostaglandin G1 [endoplasmic reticulum]. (reversible) (No1), encoded by PTGS2.
- 5.26593e-08 prot_P23219 [extracellular] + pmet_HMR_1393_REV [endoplasmic reticulum] => 2 H+ [endoplasmic reticulum] + prostaglandin G1 [endoplasmic reticulum]. (reversible) (No2), encoded by PTGS1.
- 3.7037e-06 prot_Q15185 [extracellular] + pmet_HMR_1394_REV [cytosol] => prostaglandin E1 [cytosol]. (reversible) (No1), encoded by PTGES3.
- 3.7037e-06 prot_Q9H7Z7 [extracellular] + pmet_HMR_1394_REV [cytosol] => prostaglandin E1 [cytosol]. (reversible) (No2), encoded by PTGES2.
- 3.7037e-06 prot_O14684 [extracellular] + pmet_HMR_1394_REV [cytosol] => prostaglandin E1 [cytosol]. (reversible) (No3), encoded by PTGES.
- 0.000213675 prot_O95059 [extracellular] + pmet_HMR_1395_REV [cytosol] => H2O [cytosol] + prostaglandin A1 [cytosol]. (reversible) (No1), encoded by RPP14.
- 0.000213675 prot_Q96GP6 [extracellular] + pmet_HMR_1395_REV [cytosol] => H2O [cytosol] + prostaglandin A1 [cytosol]. (reversible) (No2), encoded by SCARF2.
- 2.89352e-08 prot_P10620 [extracellular] + pmet_HMR_1398_REV [cytosol] => GSH [cytosol] + prostaglandin A1 [cytosol]. (reversible) (No1), encoded by MGST1.
- 2.89352e-08 prot_Q9H4Y5 [extracellular] + pmet_HMR_1398_REV [cytosol] => GSH [cytosol] + prostaglandin A1 [cytosol]. (reversible) (No2), encoded by GSTO2.
- 2.89352e-08 prot_P09211 [extracellular] + pmet_HMR_1398_REV [cytosol] => GSH [cytosol] + prostaglandin A1 [cytosol]. (reversible) (No3), encoded by GSTP1.
- 2.89352e-08 prot_Q99735 [extracellular] + pmet_HMR_1398_REV [cytosol] => GSH [cytosol] + prostaglandin A1 [cytosol]. (reversible) (No4), encoded by MGST2.
- 2.89352e-08 prot_O43708 [extracellular] + pmet_HMR_1398_REV [cytosol] => GSH [cytosol] + prostaglandin A1 [cytosol]. (reversible) (No5), encoded by GSTZ1.
- 2.89352e-08 prot_P0CG30 [extracellular] + pmet_HMR_1398_REV [cytosol] => GSH [cytosol] + prostaglandin A1 [cytosol]. (reversible) (No6), encoded by GSTT2B.
- 2.89352e-08 prot_P09488 [extracellular] + pmet_HMR_1398_REV [cytosol] => GSH [cytosol] + prostaglandin A1 [cytosol]. (reversible) (No7), encoded by GSTM1.
- 2.89352e-08 prot_P46439 [extracellular] + pmet_HMR_1398_REV [cytosol] => GSH [cytosol] + prostaglandin A1 [cytosol]. (reversible) (No8), encoded by GSTM5.
- 2.89352e-08 prot_P21266 [extracellular] + pmet_HMR_1398_REV [cytosol] => GSH [cytosol] + prostaglandin A1 [cytosol]. (reversible) (No9), encoded by GSTM3.
- 2.89352e-08 prot_O14880 [extracellular] + pmet_HMR_1398_REV [cytosol] => GSH [cytosol] + prostaglandin A1 [cytosol]. (reversible) (No10), encoded by MGST3.
- 3.7037e-06 prot_O14684 [extracellular] + pmet_HMR_1398_REV [cytosol] => GSH [cytosol] + prostaglandin A1 [cytosol]. (reversible) (No11), encoded by PTGES.
- 2.89352e-08 prot_P78417 [extracellular] + pmet_HMR_1398_REV [cytosol] => GSH [cytosol] + prostaglandin A1 [cytosol]. (reversible) (No12), encoded by GSTO1.
- 2.89352e-08 prot_O60760 [extracellular] + pmet_HMR_1398_REV [cytosol] => GSH [cytosol] + prostaglandin A1 [cytosol]. (reversible) (No13), encoded by HPGDS.
- 2.89352e-08 prot_Q03013 [extracellular] + pmet_HMR_1398_REV [cytosol] => GSH [cytosol] + prostaglandin A1 [cytosol]. (reversible) (No14), encoded by GSTM4.
- 2.89352e-08 prot_O15217 [extracellular] + pmet_HMR_1398_REV [cytosol] => GSH [cytosol] + prostaglandin A1 [cytosol]. (reversible) (No15), encoded by GSTA4.
- 2.89352e-08 prot_Q16772 [extracellular] + pmet_HMR_1398_REV [cytosol] => GSH [cytosol] + prostaglandin A1 [cytosol]. (reversible) (No16), encoded by GSTA3.
- 2.89352e-08 prot_Q7RTV2 [extracellular] + pmet_HMR_1398_REV [cytosol] => GSH [cytosol] + prostaglandin A1 [cytosol]. (reversible) (No17), encoded by GSTA5.
- 2.89352e-08 prot_Q9Y2Q3 [extracellular] + pmet_HMR_1398_REV [cytosol] => GSH [cytosol] + prostaglandin A1 [cytosol]. (reversible) (No18), encoded by GSTK1.
- 2.89352e-08 prot_P28161 [extracellular] + pmet_HMR_1398_REV [cytosol] => GSH [cytosol] + prostaglandin A1 [cytosol]. (reversible) (No19), encoded by GSTM2.
- 2.89352e-08 prot_P08263 [extracellular] + pmet_HMR_1398_REV [cytosol] => GSH [cytosol] + prostaglandin A1 [cytosol]. (reversible) (No20), encoded by GSTA1.
- 2.89352e-08 prot_P09210 [extracellular] + pmet_HMR_1398_REV [cytosol] => GSH [cytosol] + prostaglandin A1 [cytosol]. (reversible) (No21), encoded by GSTA2.
- 0.00469755 prot_Q9Y6K0 [extracellular] + pmet_HMR_7604_REV [cytosol] => 1-alkenyl-2-acylglycerol [cytosol] + CDP-ethanolamine [cytosol]. (reversible) (No1), encoded by CEPT1.
- 0.00469755 prot_Q9C0D9 [extracellular] + pmet_HMR_7604_REV [cytosol] => 1-alkenyl-2-acylglycerol [cytosol] + CDP-ethanolamine [cytosol]. (reversible) (No2), encoded by SELENOI.
- 0.995619 prot_Q8WUD6 [extracellular] + pmet_HMR_7610_REV [cytosol] => 1-alkyl-2-acetyl-sn-glycerol [cytosol] + CDP-choline [cytosol]. (reversible) (No1), encoded by CHPT1.
- 0.00469755 prot_Q9Y6K0 [extracellular] + pmet_HMR_7610_REV [cytosol] => 1-alkyl-2-acetyl-sn-glycerol [cytosol] + CDP-choline [cytosol]. (reversible) (No2), encoded by CEPT1.
- 0.000178148 prot_Q9Y2P5 [extracellular] + pmet_HMR_1619_REV [endoplasmic reticulum] => 3alpha,7alpha,12alpha-trihydroxy-5beta-cholestanate [cytosol]. (reversible) (No1), encoded by SLC27A5.
- 0.000231481 prot_O14975 [extracellular] + pmet_HMR_1619_REV [endoplasmic reticulum] => 3alpha,7alpha,12alpha-trihydroxy-5beta-cholestanate [cytosol]. (reversible) (No2), encoded by SLC27A2.
- 0.000178148 prot_Q9Y2P5 [extracellular] + pmet_HMR_1620_REV [mitochondria] => 3alpha,7alpha,12alpha-trihydroxy-5beta-cholestanate [cytosol]. (reversible) (No1), encoded by SLC27A5.
- 0.000231481 prot_O14975 [extracellular] + pmet_HMR_1620_REV [mitochondria] => 3alpha,7alpha,12alpha-trihydroxy-5beta-cholestanate [cytosol]. (reversible) (No2), encoded by SLC27A2.
- 0.00649773 prot_Q8IWW8 [extracellular] + pmet_HMR_1684_REV [cytosol] => 3alpha,7alpha-dihydroxy-5beta-cholestan-26-al [cytosol] + H+ [cytosol] + NADH [cytosol]. (reversible) (No1), encoded by ADHFE1.
- 0.000387417 prot_P28332 [extracellular] + pmet_HMR_1684_REV [cytosol] => 3alpha,7alpha-dihydroxy-5beta-cholestan-26-al [cytosol] + H+ [cytosol] + NADH [cytosol]. (reversible) (No2), encoded by ADH6.
- 0.000387417 prot_P07327 [extracellular] + pmet_HMR_1684_REV [cytosol] => 3alpha,7alpha-dihydroxy-5beta-cholestan-26-al [cytosol] + H+ [cytosol] + NADH [cytosol]. (reversible) (No3), encoded by ADH1A.
- 0.000387417 prot_P40394 [extracellular] + pmet_HMR_1684_REV [cytosol] => 3alpha,7alpha-dihydroxy-5beta-cholestan-26-al [cytosol] + H+ [cytosol] + NADH [cytosol]. (reversible) (No4), encoded by ADH7.
- 0.000387417 prot_P00325 [extracellular] + pmet_HMR_1684_REV [cytosol] => 3alpha,7alpha-dihydroxy-5beta-cholestan-26-al [cytosol] + H+ [cytosol] + NADH [cytosol]. (reversible) (No5), encoded by ADH1B.
- 1.52877e-07 prot_P11766 [extracellular] + pmet_HMR_1684_REV [cytosol] => 3alpha,7alpha-dihydroxy-5beta-cholestan-26-al [cytosol] + H+ [cytosol] + NADH [cytosol]. (reversible) (No6), encoded by ADH5.
- 0.000387417 prot_P00326 [extracellular] + pmet_HMR_1684_REV [cytosol] => 3alpha,7alpha-dihydroxy-5beta-cholestan-26-al [cytosol] + H+ [cytosol] + NADH [cytosol]. (reversible) (No7), encoded by ADH1C.
- 1.15741e-06 prot_P51648 [extracellular] + pmet_HMR_1692_REV [cytosol] => 3alpha,7alpha-dihydroxy-5beta-cholestan-26-al [cytosol] + H2O [cytosol] + NAD+ [cytosol]. (reversible) (No1), encoded by ALDH3A2.
- 1.15741e-06 prot_P05091 [extracellular] + pmet_HMR_1692_REV [cytosol] => 3alpha,7alpha-dihydroxy-5beta-cholestan-26-al [cytosol] + H2O [cytosol] + NAD+ [cytosol]. (reversible) (No2), encoded by ALDH2.
- 1.15741e-06 prot_P30837 [extracellular] + pmet_HMR_1692_REV [cytosol] => 3alpha,7alpha-dihydroxy-5beta-cholestan-26-al [cytosol] + H2O [cytosol] + NAD+ [cytosol]. (reversible) (No3), encoded by ALDH1B1.
- 1.15741e-06 prot_P49189 [extracellular] + pmet_HMR_1692_REV [cytosol] => 3alpha,7alpha-dihydroxy-5beta-cholestan-26-al [cytosol] + H2O [cytosol] + NAD+ [cytosol]. (reversible) (No4), encoded by ALDH9A1.
- 1.15741e-06 prot_P49419 [extracellular] + pmet_HMR_1692_REV [cytosol] => 3alpha,7alpha-dihydroxy-5beta-cholestan-26-al [cytosol] + H2O [cytosol] + NAD+ [cytosol]. (reversible) (No5), encoded by ALDH7A1.
- 1.87688e-05 prot_P09110 [extracellular] + pmet_HMR_1694_REV [mitochondria] => 3alpha,7alpha-dihydroxy-5beta-cholestanate [cytosol]. (reversible) (No1), encoded by ACAA1.
- 1.87688e-05 prot_P55084 [extracellular] + pmet_HMR_1694_REV [mitochondria] => 3alpha,7alpha-dihydroxy-5beta-cholestanate [cytosol]. (reversible) (No2), encoded by HADHB.
- 1.87688e-05 prot_Q9ULV0 [extracellular] + pmet_HMR_1694_REV [mitochondria] => 3alpha,7alpha-dihydroxy-5beta-cholestanate [cytosol]. (reversible) (No3), encoded by MYO5B.
- 1.87688e-05 prot_P42765 [extracellular] + pmet_HMR_1694_REV [mitochondria] => 3alpha,7alpha-dihydroxy-5beta-cholestanate [cytosol]. (reversible) (No4), encoded by ACAA2.
- 0.000178148 prot_Q9Y2P5 [extracellular] + pmet_HMR_1726_REV [cytosol] => AMP [cytosol] + chenodeoxycholoyl-CoA [cytosol] + PPi [cytosol]. (reversible) (No1), encoded by SLC27A5.
- 0.00957854 prot_O14975 [extracellular] + pmet_HMR_1726_REV [cytosol] => AMP [cytosol] + chenodeoxycholoyl-CoA [cytosol] + PPi [cytosol]. (reversible) (No2), encoded by SLC27A2.
- 0.000178148 prot_Q9Y2P5 [extracellular] + pmet_HMR_1727_REV [endoplasmic reticulum] => AMP [endoplasmic reticulum] + chenodeoxycholoyl-CoA [endoplasmic reticulum] + PPi [endoplasmic reticulum]. (reversible) (No1), encoded by SLC27A5.
- 0.00957854 prot_O14975 [extracellular] + pmet_HMR_1727_REV [endoplasmic reticulum] => AMP [endoplasmic reticulum] + chenodeoxycholoyl-CoA [endoplasmic reticulum] + PPi [endoplasmic reticulum]. (reversible) (No2), encoded by SLC27A2.
- 6.56685e-06 prot_P05181 [extracellular] + pmet_HMR_1802_REV [mitochondria] => 5beta-cholestan-3alpha,7alpha,12alpha-triol [mitochondria] + H+ [mitochondria] + NADPH [mitochondria] + O2 [mitochondria]. (reversible) (No1), encoded by CYP2E1.
- 0.00380518 prot_Q02318 [extracellular] + pmet_HMR_1802_REV [mitochondria] => 5beta-cholestan-3alpha,7alpha,12alpha-triol [mitochondria] + H+ [mitochondria] + NADPH [mitochondria] + O2 [mitochondria]. (reversible) (No2), encoded by CYP27A1.
- 1.10668e-06 prot_Q9BPX1 [extracellular] + pmet_HMR_1813_REV [endoplasmic reticulum] => 3alpha,7alpha,12alpha,25-tetrahydroxy-5beta-cholestane-24-one [endoplasmic reticulum] + H+ [endoplasmic reticulum] + NADPH [endoplasmic reticulum]. (reversible) (No1), encoded by HSD17B14.
- 0.0015753 prot_Q9H2F3 [extracellular] + pmet_HMR_1813_REV [endoplasmic reticulum] => 3alpha,7alpha,12alpha,25-tetrahydroxy-5beta-cholestane-24-one [endoplasmic reticulum] + H+ [endoplasmic reticulum] + NADPH [endoplasmic reticulum]. (reversible) (No2), encoded by HSD3B7.
- 1.10668e-06 prot_Q13268 [extracellular] + pmet_HMR_1813_REV [endoplasmic reticulum] => 3alpha,7alpha,12alpha,25-tetrahydroxy-5beta-cholestane-24-one [endoplasmic reticulum] + H+ [endoplasmic reticulum] + NADPH [endoplasmic reticulum]. (reversible) (No3), encoded by DHRS2.
- 1.10668e-06 prot_Q9BUP3 [extracellular] + pmet_HMR_1813_REV [endoplasmic reticulum] => 3alpha,7alpha,12alpha,25-tetrahydroxy-5beta-cholestane-24-one [endoplasmic reticulum] + H+ [endoplasmic reticulum] + NADPH [endoplasmic reticulum]. (reversible) (No4), encoded by HTATIP2.